Cardiolipin Biosynthesis CL(22:5(7Z,10Z,13Z,16Z,19Z)/20:5(5Z,8Z,11Z,14Z,17Z)/22:6(4Z,7Z,10Z,13Z,16Z,19Z)/18:0) (SMP0252636)

Organism: Homo sapiens
Category: Metabolite Pathway / Metabolic

Reactions among these elements:
1. Dihydroxyacetone phosphate + NADH => Glycerol 3-phosphate + NAD; catalyst: Glycerol-3-phosphate dehydrogenase [NAD(+)], cytoplasmic (GPD1)
2. Clupanodonoyl-CoA + Glycerol 3-phosphate => Coenzyme A + LysoPA(22:5(7Z,10Z,13Z,16Z,19Z)/0:0); catalyst: Glycerol-3-phosphate acyltransferase (GPAM)

Proteins:
Glycerol-3-phosphate dehydrogenase [NAD(+)], cytoplasmic (GPD1, P21695); 1-Acyl-sn-glycerol-3-phosphate acyltransferase epsilon (AGPAT5, Q9NUQ2); Phosphatidate cytidylyltransferase 2 (CDS2, O95674); CDP-diacylglycerol--glycerol-3-phosphate 3-phosphatidyltransferase, mitochondrial (PGS1, Q32NB8); Phosphatidylglycerophosphatase and protein-tyrosine phosphatase 1 (PTPMT1, Q8WUK0); Cardiolipin synthase (CRLS1, Q9UJA2); Glycerol-3-phosphate acyltransferase

Genes in the diagram:
GPAM

Metabolites:
CDP-DG(22:6(4Z,7Z,10Z,13Z,16Z,19Z)/18:0); Clupanodonoyl-CoA; Coenzyme A; Cytidine monophosphate; Cytidine triphosphate; Dihydroxyacetone phosphate; Eicosapentaenoyl-CoA; Glycerol 3-phosphate; Hydrogen Ion; LysoPA(22:5(7Z,10Z,13Z,16Z,19Z)/0:0); NAD; NADH; PA(22:5(7Z,10Z,13Z,16Z,19Z)/20:5(5Z,8Z,11Z,14Z,17Z)); PG(16:0/16:0); Phosphate; Pyrophosphate; Water

Summary:
Cardiolipin (CL) is an important component of the inner mitochondrial membrane where it constitutes about 20% of the total lipid composition. It is essential for the optimal function of numerous enzymes that are involved in mitochondrial energy metabolism (Wikipedia). Cardiolipin biosynthesis occurs mainly in the mitochondria, but there also exists an alternative synthesis route for CDP-diacylglycerol that takes place in the endoplasmic reticulum. This second route may supplement this pathway. All membrane-localized enzymes are coloured dark green in the image. First, dihydroxyacetone phosphate (or glycerone phosphate) from glycolysis is used by the cytosolic enzyme glycerol-3-phosphate dehydrogenase [NAD(+)] to synthesize sn-glycerol 3-phosphate. Second, the mitochondrial outer membrane enzyme glycerol-3-phosphate acyltransferase esterifies an acyl-group to the sn-1 position of sn-glycerol 3-phosphate to form 1-acyl-sn-glycerol 3-phosphate (lysophosphatidic acid or LPA). Third, the enzyme 1-acyl-sn-glycerol-3-phosphate acyltransferase converts LPA into phosphatidic acid (PA or 1,2-diacyl-sn-glycerol 3-phosphate) by esterifying an acyl-group to the sn-2 position of the glycerol backbone. PA is then transferred to the inner mitochondrial membrane to continue cardiolipin synthesis. Fourth, magnesium-dependent phosphatidate cytidylyltransferase catalyzes the conversion of PA into CDP-diacylglycerol. Fifth, CDP-diacylglycerol--glycerol-3-phosphate 3-phosphatidyltransferase synthesizes phosphatidylglycerophosphate (PGP). Sixth, phosphatidylglycerophosphatase and protein-tyrosine phosphatase dephosphorylates PGP to form phosphatidylglycerol (PG). Last, cardiolipin synthase catalyzes the synthesis of cardiolipin by transferring a phosphatidyl group from a second CDP-diacylglycerol to PG. It requires a divalent metal cation cofactor.

References:
PMID 16678169, PMID 21173190, PMID 22409430, PMID 18238778, PMID 16460752, PMID 24549054, PMID 7772607, PMID 14702039, PMID 17974005